Porphyrin and chlorophyll metabolism in an organism or community that the file does not name
Subsystem of tarmodelspmobe2 (hongzhonglu/AlphaGEM), a genome-scale metabolic model of an organism or community that the file does not name. It holds 16 reactions and 15 genes.

1. 5-aminolevulinate synthase, EC 2.3.1.37
   H+ + L-glycine + succinyl-CoA => 5-aminolevulinate + CO2 + CoA  (mitochondrion)
   Genes: O14092
   KEGG R00830; MetaNetX MNXR95695

2. porphobilinogen synthase, EC 4.2.1.24
   2 5-aminolevulinate => H+ + 2 H2O + porphobilinogen  (cytosol)
   Genes: P78974
   KEGG R00036; MetaNetX MNXR103095

3. hydroxymethylbilane synthase, EC 2.5.1.61
   H2O + 4 porphobilinogen => 4 ammonium + preuroporphyrinogen  (cytosol)
   Genes: Q09899
   KEGG R00084; MetaNetX MNXR100658

4. uroporphyrinogen-III synthase, EC 4.2.1.75
   preuroporphyrinogen => H2O + uroporphyrinogen III  (cytosol)
   Genes: P87214
   KEGG R03165; MetaNetX MNXR105139

5. uroporphyrinogen decarboxylase (uroporphyrinogen III), EC 4.1.1.37
   4 H+ + uroporphyrinogen III => 4 CO2 + coproporphyrinogen III  (cytosol)
   Genes: Q9USJ5
   KEGG R03197; MetaNetX MNXR105140

6. coproporphyrinogen oxidase (O2 required), EC 1.3.3.3
   coproporphyrinogen III + 2 H+ + oxygen => 2 CO2 + 2 H2O + protoporphyrinogen  (cytosol)
   Genes: Q9UTE2
   KEGG R03220; MetaNetX MNXR96880

7. uroporphyrinogen methyltransferase, EC 2.1.1.107
   2 S-adenosyl-L-methionine + uroporphyrinogen III => H+ + precorrin-2 + 2 S-adenosyl-L-homocysteine  (cytosol)
   Genes: O74468
   KEGG R03194; MetaNetX MNXR105137

8. sirohydrochlorin dehydrogenase, EC 1.3.1.76, 4.99.1.4
   NAD + precorrin-2 => 2 H+ + NADH + sirohydrochlorin  (cytosol)
   Genes: O14172
   Evidence: PMID 11980703
   KEGG R03947; MetaNetX MNXR104373
   Note: model.S(601,765) curated (PR #222)

9. sirohydrochlorin ferrochetalase, EC 1.3.1.76, 4.99.1.4
   iron(2+) + sirohydrochlorin => 2 H+ + siroheme  (cytosol)
   Genes: O14172
   Evidence: PMID 11980703
   KEGG R02864; MetaNetX MNXR104375
   Note: model.S(601,766) curated (PR #222)

10. protoporphyrinogen oxidase, EC 1.3.3.4
   3 oxygen + 2 protoporphyrinogen => 6 H2O + 2 protoporphyrin  (mitochondrion)
   Genes: Q9UTM9 or Q10062
   KEGG R03222; MetaNetX MNXR103132

11. ferrochelatase, EC 4.99.1.1
   iron(2+) + protoporphyrin => ferroheme b + 2 H+  (mitochondrion)
   Genes: O59786
   KEGG R00310; MetaNetX MNXR99471

12. Heme O synthase, EC 2.5.1.-
   farnesyl diphosphate + ferroheme b + H2O => diphosphate + heme o  (mitochondrion)
   Genes: Q9Y7Y4
   Evidence: PMID 11788607
   KEGG R07411; MetaNetX MNXR100596

13. heme O monooxygenase, EC 1.18.1.6
   heme o + NADH + oxygen => H2O + heme a + NAD  (mitochondrion)
   Genes: unknown gene
   Evidence: PMID 11788607
   MetaNetX MNXR100595

14. Cytochrome c apocytochrome-c-lyase, EC 4.4.1.17, 4.4.1.-
   Cytochrome c <=> ferroheme b + Apocytochrome c  (mitochondrion)
   Genes: O74794 or O13962
   KEGG R02480; MetaNetX MNXR138510
   Note: added after new annotation (PR #142) | MetaNetX ID curated (PR #220)

15. Fe(II):oxygen oxidoreductase; Fe2+:oxygen oxidoreductase, EC 1.16.3.1
   4 H+ + 4 iron(2+) + oxygen <=> 2 H2O + 4 iron(3+)  (mitochondrion)
   Genes: O74831
   KEGG R00078; MetaNetX MNXR99561
   Note: added after new annotation (PR #142)

16. Fe(II):NADP+ oxidoreductase, EC 1.16.1.7
   NADPH [cytosol] + 2 iron(3+) [extracellular space] <=> H+ [cytosol] + 2 iron(2+) [cytosol] + NADP(+) [cytosol]
   Genes: unknown gene
   KEGG R09541; MetaNetX MNXR112960
   Note: added after new annotation (PR #142)

Genes: O14092, Q9UTE2, O59786, Q9Y7Y4, Q09899, P78974, Q9UTM9, Q10062, O14172, Q9USJ5, O74468, P87214, O74794, O13962, O74831